AGORA2 Rhizobium leguminosarum bv phaseoli 4292: Alanine and aspartate metabolism
Organism: Rhizobium leguminosarum bv phaseoli 4292
9 reactions and 28 genes.

reaction | equation | compartment | EC | gene rule | PMID
ALAD_R: Alanine dehydrogenase (EC 1.4.1.1) | L-alanine + H2O + NAD+ <=> H+ + NADH + Ammonium + Pyruvate | cytosol | 1.4.1.1 | RLEG18_RS0104460 | -
L_ALAOPAT: ala-L[c]:3-oxopropanoate aminotransferase | 2-methyl-3-oxopropanoate + L-alanine <=> (S)-3-aminoisobutyric acid + Pyruvate | cytosol | 2.6.1.18 | RLEG18_RS0125075 or RLEG18_RS0112020 or RLEG18_RS0102170 | -
ALAR: Alanine Racemase | L-alanine <=> D-alanine | cytosol | 5.1.1.1 | RLEG18_RS0125090 or RLEG18_RS0102620 | -
ALAALA: D-alanine--D-alanine ligase (EC 6.3.2.4) | 2 D-alanine + ATP => ADP + D-Alanyl-D-alanine + H+ + phosphate | cytosol | 6.3.2.4 | - | -
DAAD: D-Amino acid dehydrogenase | D-alanine + FAD + H2O => FADH2 + Ammonium + Pyruvate | cytosol | 1.4.99.1 | RLEG18_RS0117370 or RLEG18_RS0108610 or RLEG18_RS0125085 or RLEG18_RS0120500 or RLEG18_RS0122215 | -
ARGSS: Argininosuccinate Synthase | L-aspartate + ATP + L-citrulline => AMP + N(omega)-(L-Arginino)succinate + H+ + Diphosphate | cytosol | 6.3.4.5 | RLEG18_RS0109145 or RLEG18_RS0116860 | -
ARGSL: Argininosuccinate Lyase | N(omega)-(L-Arginino)succinate <=> L-arginine + Fumarate | cytosol | 4.3.2.1 | RLEG18_RS0115920 | -
ASPT: L-aspartase | L-aspartate => Fumarate + Ammonium | cytosol | 4.3.1.1 | - | -
ASPTA: Aspartate Transaminase | 2-Oxoglutarate + L-aspartate <=> L-glutamate + Oxaloacetate | cytosol | 2.6.1.1 | RLEG18_RS0111530 or RLEG18_RS0125180 or RLEG18_RS0101840 or RLEG18_RS0124135 or RLEG18_RS0132800 or RLEG18_RS0105105 or RLEG18_RS0132435 or RLEG18_RS0127895 or RLEG18_RS0133385 or RLEG18_RS0126020 or RLEG18_RS0116660 or RLEG18_RS0134830 or RLEG18_RS0110395 or RLEG18_RS0107135 | -